GCA_900200035.1 (dienerlab/2026_strain_course): androstenedione degradation II (anaerobic)
Organism: an organism or community that the file does not name
38 reactions and 9 genes.

- CoA + 3-Oxoadipyl-CoA → Acetyl-CoA + Succinyl-CoA in the cytosol. Succinyl-CoA:acetyl-CoA C-acyltransferase (EC 2.3.1.16, 2.3.1.9), encoded by FZTC01000007_1_82 or FZTC01000019_1_107 or FZTC01000019_1_573 or FZTC01000022_1_259 or FZTC01000023_1_88 or FZTC01000034_1_29.
- Acetyl-CoA + Propionyl-CoA ⇌ CoA + 2-Methylacetoacetyl-CoA in the cytosol. acetyl-CoA:propanoyl-CoA 2-C-acetyltransferase (EC 2.3.1.16, 2.3.1.9), encoded by FZTC01000007_1_82 or FZTC01000019_1_107 or FZTC01000019_1_573 or FZTC01000022_1_259 or FZTC01000023_1_88 or FZTC01000034_1_29.
- Acetyl-CoA + Butyryl-CoA ⇌ CoA + 3-Oxohexanoyl-CoA in the cytosol. butanoyl-CoA:acetyl-CoA C-butanoyltransferase (EC 2.3.1.16, 2.3.1.9), encoded by FZTC01000007_1_82 or FZTC01000019_1_107 or FZTC01000019_1_573 or FZTC01000022_1_259 or FZTC01000023_1_88 or FZTC01000034_1_29.
- NAD + (S)-Hydroxyhexanoyl-CoA ⇌ H+ + NADH + 3-Oxohexanoyl-CoA in the cytosol. (S)-Hydroxyhexanoyl-CoA:NAD+ oxidoreductase (EC 1.1.1.35), encoded by FZTC01000007_1_83 or FZTC01000019_1_105 or FZTC01000022_1_258.
- Acetyl-CoA + Octanoyl-CoA ⇌ CoA + 3-Oxodecanoyl-CoA in the cytosol. Octanoyl-CoA:acetyl-CoA C-acyltransferase (EC 2.3.1.16, 2.3.1.9), encoded by FZTC01000007_1_82 or FZTC01000019_1_107 or FZTC01000019_1_573 or FZTC01000022_1_259 or FZTC01000023_1_88 or FZTC01000034_1_29.
- NAD + (S)-Hydroxydecanoyl-CoA ⇌ H+ + NADH + 3-Oxodecanoyl-CoA in the cytosol. (S)-Hydroxydecanoyl-CoA:NAD+ oxidoreductase (EC 1.1.1.35), encoded by FZTC01000007_1_83 or FZTC01000019_1_105 or FZTC01000022_1_258.
- Acetyl-CoA + Myristoyl-CoA ⇌ CoA + 3-Oxopalmitoyl-CoA in the cytosol. myristoyl-CoA:acetylCoA C-myristoyltransferase (EC 2.3.1.16, 2.3.1.9), encoded by FZTC01000007_1_82 or FZTC01000019_1_107 or FZTC01000019_1_573 or FZTC01000022_1_259 or FZTC01000023_1_88 or FZTC01000034_1_29.
- NAD + (S)-3-Hydroxyhexadecanoyl-CoA ⇌ H+ + NADH + 3-Oxopalmitoyl-CoA in the cytosol. (S)-3-Hydroxyhexadecanoyl-CoA:NAD+ oxidoreductase (EC 1.1.1.35), encoded by FZTC01000007_1_83 or FZTC01000019_1_105 or FZTC01000022_1_258.
- Acetyl-CoA + Decanoyl-CoA ⇌ CoA + 3-Oxododecanoyl-CoA in the cytosol. Decanoyl-CoA:acetyl-CoA C-acyltransferase (EC 2.3.1.16, 2.3.1.9), encoded by FZTC01000007_1_82 or FZTC01000019_1_107 or FZTC01000019_1_573 or FZTC01000022_1_259 or FZTC01000023_1_88 or FZTC01000034_1_29.
- NAD + (S)-3-Hydroxydodecanoyl-CoA ⇌ H+ + NADH + 3-Oxododecanoyl-CoA in the cytosol. (S)-3-Hydroxydodecanoyl-CoA:NAD+ oxidoreductase (EC 1.1.1.35), encoded by FZTC01000007_1_83 or FZTC01000019_1_105 or FZTC01000022_1_258.
- Acetyl-CoA + Hexanoyl-CoA ⇌ CoA + 3-Oxooctanoyl-CoA in the cytosol. Hexanoyl-CoA:acetyl-CoA C-acyltransferase (EC 2.3.1.16, 2.3.1.9), encoded by FZTC01000007_1_82 or FZTC01000019_1_107 or FZTC01000019_1_573 or FZTC01000022_1_259 or FZTC01000023_1_88 or FZTC01000034_1_29.
- NAD + (S)-Hydroxyoctanoyl-CoA ⇌ H+ + NADH + 3-Oxooctanoyl-CoA in the cytosol. (S)-Hydroxyoctanoyl-CoA:NAD+ oxidoreductase (EC 1.1.1.35), encoded by FZTC01000007_1_83 or FZTC01000019_1_105 or FZTC01000022_1_258.
- CoA + Benzoyl acetyl-CoA ⇌ H+ + Acetyl-CoA + Benzoyl-CoA in the cytosol. rxn03796 (EC 2.3.1.16, 2.3.1.9), encoded by FZTC01000007_1_82 or FZTC01000019_1_107 or FZTC01000019_1_573 or FZTC01000022_1_259 or FZTC01000023_1_88 or FZTC01000034_1_29.
- Acetyl-CoA + Acyl-CoA ⇌ CoA + 3-Oxoacyl-CoA in the cytosol. Acyl-CoA:acetyl-CoA C-acyltransferase (EC 2.3.1.16, 2.3.1.9), encoded by FZTC01000007_1_82 or FZTC01000019_1_107 or FZTC01000019_1_573 or FZTC01000022_1_259 or FZTC01000023_1_88 or FZTC01000034_1_29.
- NAD + (S)-3-Hydroxyacyl-CoA ⇌ H+ + NADH + 3-Oxoacyl-CoA in the cytosol. (3S)-3-Hydroxyacyl-CoA:NAD+ oxidoreductase (EC 1.1.1.35), encoded by FZTC01000007_1_83 or FZTC01000019_1_105 or FZTC01000022_1_258.
- Acetyl-CoA + Lauroyl-CoA ⇌ CoA + 3-Oxotetradecanoyl-CoA in the cytosol. Lauroyl-CoA:acetyl-CoA C-acyltransferase (EC 2.3.1.16, 2.3.1.9), encoded by FZTC01000007_1_82 or FZTC01000019_1_107 or FZTC01000019_1_573 or FZTC01000022_1_259 or FZTC01000023_1_88 or FZTC01000034_1_29.
- H+ + NADH + 3-Oxotetradecanoyl-CoA → NAD + (S)-3-Hydroxytetradecanoyl-CoA in the cytosol. (S)-3-Hydroxytetradecanoyl-CoA:NAD+ oxidoreductase (EC 1.1.1.35), encoded by FZTC01000007_1_83 or FZTC01000019_1_105 or FZTC01000022_1_258.
- Acetyl-CoA + OPC6-CoA ⇌ CoA + 3-Oxo-OPC8-CoA in the cytosol. rxn07681 (EC 2.3.1.16, 2.3.1.9), encoded by FZTC01000007_1_82 or FZTC01000019_1_107 or FZTC01000019_1_573 or FZTC01000022_1_259 or FZTC01000023_1_88 or FZTC01000034_1_29.
- NAD + 3-Hydroxy-OPC8-CoA ⇌ H+ + NADH + 3-Oxo-OPC8-CoA in the cytosol. rxn07680 (EC 1.1.1.35), encoded by FZTC01000007_1_83 or FZTC01000019_1_105 or FZTC01000022_1_258.
- Acetyl-CoA + OPC4-CoA ⇌ CoA + 3-Oxo-OPC6-CoA in the cytosol. rxn07685 (EC 2.3.1.16, 2.3.1.9), encoded by FZTC01000007_1_82 or FZTC01000019_1_107 or FZTC01000019_1_573 or FZTC01000022_1_259 or FZTC01000023_1_88 or FZTC01000034_1_29.
- NAD + 3-Hydroxy-OPC6-CoA ⇌ H+ + NADH + 3-Oxo-OPC6-CoA in the cytosol. rxn07684 (EC 1.1.1.35), encoded by FZTC01000007_1_83 or FZTC01000019_1_105 or FZTC01000022_1_258.
- Acetyl-CoA + (+)-7-Isojasmonic acid CoA ⇌ CoA + 3-Oxo-OPC4-CoA in the cytosol. rxn07689 (EC 2.3.1.16, 2.3.1.9), encoded by FZTC01000007_1_82 or FZTC01000019_1_107 or FZTC01000019_1_573 or FZTC01000022_1_259 or FZTC01000023_1_88 or FZTC01000034_1_29.
- NAD + 3-Hydroxy-OPC4-CoA ⇌ H+ + NADH + 3-Oxo-OPC4-CoA in the cytosol. rxn07688 (EC 1.1.1.35), encoded by FZTC01000007_1_83 or FZTC01000019_1_105 or FZTC01000022_1_258.
- Acetyl-CoA + (4Z,7Z,10Z,13Z,16Z,19Z)-Docosahexaenoyl-CoA ⇌ CoA + (6Z,9Z,12Z,15Z,18Z,21Z)-3-Oxotetracosahexa-6,9,12,15,18,21-enoyl-CoA in the cytosol. rxn07727 (EC 2.3.1.16, 2.3.1.9), encoded by FZTC01000007_1_82 or FZTC01000019_1_107 or FZTC01000019_1_573 or FZTC01000022_1_259 or FZTC01000023_1_88 or FZTC01000034_1_29.
- Acetyl-CoA + (4Z,7Z,10Z,13Z,16Z)-Docosapentaenoyl-CoA ⇌ CoA + (6Z,9Z,12Z,15Z,18Z)-3-Oxotetracosapenta-6,9,12,15,18-enoyl-CoA in the cytosol. rxn07743 (EC 2.3.1.16, 2.3.1.9), encoded by FZTC01000007_1_82 or FZTC01000019_1_107 or FZTC01000019_1_573 or FZTC01000022_1_259 or FZTC01000023_1_88 or FZTC01000034_1_29.
- CoA + 7-Methyl-3-oxo-6-octenoyl-CoA ⇌ Acetyl-CoA + 5-Methylhex-4-enoyl-CoA in the cytosol. 7-methyl-3-oxo-6-octenoyl-CoA:acetyl-CoA C-acyltransferase (EC 2.3.1.16, 2.3.1.9), encoded by FZTC01000007_1_82 or FZTC01000019_1_107 or FZTC01000019_1_573 or FZTC01000022_1_259 or FZTC01000023_1_88 or FZTC01000034_1_29.
- CoA + 5-Methyl-3-oxo-4-hexenoyl-CoA ⇌ H+ + Acetyl-CoA + Dimethylacryloyl-CoA in the cytosol. 3-methylcrotonyl-CoA:acetyl-CoA C-acyltransferase (EC 2.3.1.16, 2.3.1.9), encoded by FZTC01000007_1_82 or FZTC01000019_1_107 or FZTC01000019_1_573 or FZTC01000022_1_259 or FZTC01000023_1_88 or FZTC01000034_1_29.
- NAD + (S)-3-Hydroxybutyryl-CoA ⇌ H+ + NADH + Acetoacetyl-CoA in the cytosol. (S)-3-Hydroxybutanoyl-CoA:NAD+ oxidoreductase (EC 1.1.1.35), encoded by FZTC01000007_1_83 or FZTC01000019_1_105 or FZTC01000022_1_258.
- NAD + 3alpha,7alpha,24-Trihydroxy-5beta-cholestanoyl-CoA ⇌ H+ + NADH + 3alpha,7alpha-Dihydroxy-5beta-24-oxocholestanoyl-CoA in the cytosol. 3alpha,7alpha,24-trihydroxy-5beta-cholestanoyl-CoA:NAD+ oxidoreductase (EC 1.1.1.35), encoded by FZTC01000007_1_83 or FZTC01000019_1_105 or FZTC01000022_1_258.
- CoA + 3alpha,7alpha-Dihydroxy-5beta-24-oxocholestanoyl-CoA → Propionyl-CoA + Chenodeoxyglycocholoyl-CoA in the cytosol. acetyl-CoA C-acyltransferase, putative / 3-ketoacyl-CoA thiolase, putative (EC 2.3.1.16, 2.3.1.9), encoded by FZTC01000007_1_82 or FZTC01000019_1_107 or FZTC01000019_1_573 or FZTC01000022_1_259 or FZTC01000023_1_88 or FZTC01000034_1_29.
- NAD + 3alpha,7alpha,12alpha,24-Tetrahydroxy-5beta-cholestanoyl-CoA ⇌ H+ + NADH + 3alpha,7alpha,12alpha-Trihydroxy-5beta-24-oxocholestanoyl-CoA in the cytosol. 3alpha,7alpha,12alpha,24-tetrahydroxy-5beta-cholestanoyl-CoA:NAD+ oxidoreductase (EC 1.1.1.35), encoded by FZTC01000007_1_83 or FZTC01000019_1_105 or FZTC01000022_1_258.
- NAD + (24R,25R)-3alpha,7alpha,12alpha,24-Tetrahydroxy-5beta-cholestan-26- oyl-CoA ⇌ H+ + NADH + 3alpha,7alpha,12alpha-Trihydroxy-5beta-24-oxocholestanoyl-CoA in the cytosol. 3alpha,7alpha,12alpha,24-tetrahydroxy-5beta-cholestanoyl-CoA:NAD+ oxidoreductase (EC 1.1.1.35), encoded by FZTC01000007_1_83 or FZTC01000019_1_105 or FZTC01000022_1_258.
- NAD + (Hydroxymethylphenyl)succinyl-CoA ⇌ H+ + NADH + Benzoylsuccinyl-CoA in the cytosol. (3S)-3-Hydroxyacyl-CoA:NAD+ oxidoreductase (EC 1.1.1.35), encoded by FZTC01000007_1_83 or FZTC01000019_1_105 or FZTC01000022_1_258.
- H+ + NADH + 3-Oxoadipyl-CoA → NAD + (3S)-3-Hydroxyadipyl-CoA in the cytosol. (S)-3-hydroxyacyl-CoA:NAD+ oxidoreductase (EC 1.1.1.35), encoded by FZTC01000007_1_83 or FZTC01000019_1_105 or FZTC01000022_1_258.
- NAD + 3-Hydroxy-5-methylhex-4-enoyl-CoA ⇌ H+ + NADH + 5-Methyl-3-oxo-4-hexenoyl-CoA in the cytosol. 3-hydroxy-5-methylhex-4-enoyl-CoA:NAD+ oxidoreductase (EC 1.1.1.35), encoded by FZTC01000007_1_83 or FZTC01000019_1_105 or FZTC01000022_1_258.
- NAD + (S)-3-Hydroxyoctadecanoyl-CoA → H+ + NADH + 3-Oxostearoyl-CoA in the cytosol. 3-hydroxyacyl-CoA dehydrogenase (3-oxooctadecanoyl-CoA) (EC 1.1.1.35), encoded by FZTC01000007_1_83 or FZTC01000019_1_105 or FZTC01000022_1_258.
- CoA + 3-Oxostearoyl-CoA → H+ + Acetyl-CoA + Palmitoyl-CoA in the cytosol. 3-ketoacyl-CoA thiolase (EC 2.3.1.16, 2.3.1.9), encoded by FZTC01000007_1_82 or FZTC01000019_1_107 or FZTC01000019_1_573 or FZTC01000022_1_259 or FZTC01000023_1_88 or FZTC01000034_1_29.
- NAD + (2R)-3-hydroxy-2-methylpropanoate ⇌ H+ + NADH + (2S)-2-methyl-3-oxopropanoate in the cytosol. 3-Hydroxy-2-methylpropanoate:NAD+ oxidoreductase (EC 1.1.1.35), encoded by FZTC01000007_1_83 or FZTC01000019_1_105 or FZTC01000022_1_258.